One subsystem of Gut microbiome atlas model msp_0431, a genome-scale metabolic model of [Eubacterium] sp. CAG:274 (metagenomic species pangenome msp_0431): 10 reactions.
The model file names no subsystems; reactions are grouped by the subsystem or pathway that their identifiers have in BiGG, VMH, KEGG or MetaCyc, so a group may be only a fragment of its pathway.

1. Oxalosuccinate:NADP+ oxidoreductase (decarboxylating), EC 1.1.1.42
   H+ + Oxalosuccinate => CO2 + 2-Oxoglutarate  (cytosol)

2. Pyruvate:carbon-dioxide ligase (ADP-forming), EC 6.4.1.1
   ATP + Pyruvate + H2CO3 <=> ADP + Phosphate + Oxaloacetate + H+  (cytosol)

3. Citrate oxaloacetate-lyase ((pro-3S)-CH2COO- -> acetyl-CoA), EC 2.3.3.1, 2.3.3.3, 4.1.3.7
   H2O + Acetyl-CoA + Oxaloacetate => CoA + H+ + Citrate  (cytosol)

4. citrate hydro-lyase, EC 4.2.1.3, 4.2.1.4
   Citrate <=> H2O + cis-Aconitate  (cytosol)

5. isocitrate hydro-lyase, EC 4.2.1.3
   Isocitrate <=> H2O + cis-Aconitate  (cytosol)

6. (S)-Malate hydro-lyase, EC 4.2.1.2
   L-Malate <=> H2O + Fumarate  (cytosol)

7. Succinate:ubiquinone oxidoreductase, EC 1.3.5.1
   Succinate + Q <=> Fumarate + QH2  (cytosol)

8. Isocitrate:NADP+ oxidoreductase (decarboxylating), EC 1.1.1.42
   NADPH + H+ + Oxalosuccinate => NADP + Isocitrate  (cytosol)

9. Isocitrate:NAD+ oxidoreductase (decarboxylating), EC 1.1.1.41, 1.1.1.286
   NAD + Isocitrate => NADH + CO2 + 2-Oxoglutarate  (cytosol)

10. succinyl-CoA:enzyme N6-(dihydrolipoyl)lysine S-succinyltransferase, EC 2.3.1.61
   Succinyl-CoA + Dihydrolipoamide <=> CoA + S-Succinyldihydrolipoamide  (cytosol)

Subsystem: Citrate cycle (TCA cycle)